One subsystem of KBase model GCF_001729525.1, a genome-scale metabolic model of Brevibacterium aurantiacum: 13 reactions and 14 genes.
The model file names no subsystems; reactions are grouped by the subsystem or pathway that their identifiers have in BiGG, VMH, KEGG or MetaCyc, so a group may be only a fragment of its pathway.

- H2O + N-Acetyl-D-glucosamine 6-phosphate <=> Acetate + D-Glucosamine phosphate in the cytosol. N-Acetyl-D-glucosamine-6-phosphate amidohydrolase (EC 3.5.1.25), encoded by BLSMQ_RS16270 and BLSMQ_RS18210. KEGG R02059.
- H2O + D-Glucosamine phosphate => NH3 + D-fructose-6-phosphate in the cytosol. D-glucosamine-6-phosphate aminohydrolase (ketol isomerizing) (EC 3.5.99.6), encoded by BLSMQ_RS02930. KEGG R00765.
- D-Glucosamine1-phosphate <=> D-Glucosamine phosphate in the cytosol. D-Glucosamine 1-phosphate 1,6-phosphomutase (EC 5.4.2.10), encoded by BLSMQ_RS14905. KEGG R02060.
- H2O + Phosphoenolpyruvate + N-Acetyl-D-mannosamine => Phosphate + Neu5Ac in the cytosol. phosphoenolpyruvate:N-acetyl-D-mannosamine C-(1-carboxyvinyl)transferase (phosphate-hydrolysing, 2-carboxy-2-oxoethyl-forming) (EC 2.5.1.56, 4.1.3.19), encoded by BLSMQ_RS15255. KEGG R01804.
- CTP + Neu5Ac => PPi + H+ + CMP-N-acetylneuraminate in the cytosol. CTP:N-acetylneuraminate cytidylyltransferase (EC 2.7.7.43), encoded by BLSMQ_RS15250. KEGG R01117.
- ATP + N-Acetyl-D-mannosamine <=> ADP + H+ + N-Acetylmannosamine 6-phosphate in the cytosol. ATP:N-acyl-D-mannosamine 6-phosphotransferase (EC 2.7.1.60), encoded by BLSMQ_RS02940. KEGG R02705.
- N-Acetyl-D-glucosamine 6-phosphate <=> N-Acetylmannosamine 6-phosphate in the cytosol. N-Acetyl-D-glucosamine 6-phosphate 2-epimerase (EC 5.1.3.9), encoded by BLSMQ_RS02935. KEGG R02087.
- NADP + UDP-MurNAc <=> NADPH + H+ + UDP-N-acetylglucosamine enolpyruvate in the cytosol. UDP-N-acetylmuramate:NADP+ oxidoreductase (EC 1.1.1.158, 1.3.1.98), encoded by BLSMQ_RS05920. KEGG R03192.
- UDP-N-acetylglucosamine + Phosphoenolpyruvate <=> Phosphate + UDP-N-acetylglucosamine enolpyruvate in the cytosol. Phosphoenolpyruvate:UDP-N-acetyl-D-glucosamine 1-carboxyvinyl-transferase (EC 2.5.1.7), encoded by BLSMQ_RS08800 and BLSMQ_RS13170. KEGG R00660.
- H2O + Chitobiose => 2 N-Acetyl-D-glucosamine in the cytosol. chitobiose N-acetylglucosaminohydrolase (EC 3.2.1.52), encoded by BLSMQ_RS14780. KEGG R00022.
- Acetyl-CoA + D-Glucosamine1-phosphate => CoA + H+ + N-Acetyl-D-glucosamine1-phosphate in the cytosol. Acetyl-CoA:D-glucosamine-1-phosphate N-acetyltransferase (EC 2.3.1.157), encoded by BLSMQ_RS06475. KEGG R05332.
- UTP + N-Acetyl-D-glucosamine1-phosphate <=> PPi + UDP-N-acetylglucosamine in the cytosol. UTP:N-acetyl-alpha-D-glucosamine-1-phosphate uridylyltransferase (EC 2.7.7.23), encoded by BLSMQ_RS06475. KEGG R00416.
- UDP-N-acetylglucosamine <=> UDP-N-acetyl-D-galactosamine in the cytosol. UDP-N-acetyl-D-glucosamine 4-epimerase (EC 5.1.3.2, 5.1.3.7), encoded by BLSMQ_RS15325. KEGG R00418.

Subsystem: Amino sugar and nucleotide sugar metabolism